One subsystem of Lactobacillus taiwanensis strain 601y (Tjmoutinho/Lactobacillus), a genome-scale metabolic model of Lactobacillus taiwanensis: 7 reactions and 4 genes.
The model file names no subsystems; reactions are grouped by the subsystem or pathway that their identifiers have in BiGG, VMH, KEGG or MetaCyc, so a group may be only a fragment of its pathway.

1. N6-Acetyl-LL-2,6-diaminoheptanedioate amidohydrolase, EC 3.5.1.47
   H2O + N-acetyl-LL-2,6-diaminopimelate ⇌ Acetate + LL-2,6-Diaminopimelate  (cytosol)
   Genes: 508451_._7_._peg_._856

2. LL-2,6-Diaminoheptanedioate 2-epimerase, EC 5.1.1.7
   LL-2,6-Diaminopimelate ⇌ meso-2,6-Diaminopimelate  (cytosol)
   Genes: 508451_._7_._peg_._852

3. meso-2,6-diaminoheptanedioate carboxy-lyase (L-lysine-forming), EC 4.1.1.20
   H+ + meso-2,6-Diaminopimelate → CO2 + L-Lysine  (cytosol)
   Genes: 508451_._7_._peg_._854

4. UDP-N-acetylmuramoyl-L-alanyl-D-glutamate:(L)-meso-2,6-diaminoheptanedioate gamma-ligase (ADP-forming), EC 6.3.2.13
   ATP + meso-2,6-Diaminopimelate + UDP-N-acetylmuramoyl-L-alanyl-D-glutamate → ADP + Phosphate + H+ + UDP-N-acetylmuramoyl-L-alanyl-D-gamma-glutamyl-meso-2-6-diaminopimelate  (cytosol)

5. UDP-N-acetylmuramoyl-L-alanyl-D-glutamyl-meso-2,6-diaminoheptanedioate:D-alanyl-D-alanine ligase(ADP-forming), EC 6.3.2.10, 6.3.2.15
   ATP + Ala-Ala + UDP-N-acetylmuramoyl-L-alanyl-D-gamma-glutamyl-meso-2-6-diaminopimelate → ADP + Phosphate + H+ + UDP-N-acetylmuramoyl-L-alanyl-D-glutamyl-6-carboxy-L-lysyl-D-alanyl- D-alanine  (cytosol)

6. rxn03012, EC 3.5.99.-
   L-2-Amino-6-oxopimelate → H2O + H+ + tetrahydrodipicolinate  (cytosol)

7. Acetyl-CoA:L-2,3,4,5-tetrahydrodipicolinate N2-acetyltransferase, EC 2.3.1.89
   H2O + Acetyl-CoA + tetrahydrodipicolinate ⇌ CoA + L-2-Acetamido-6-oxopimelate  (cytosol)
   Genes: 508451_._7_._peg_._855

Subsystem: Lysine biosynthesis